MetaCyc:UDP-N-acetyl-D-glucosamine biosynthesis II in an organism or community that the file does not name
Subsystem of Model Exported from COBRA Toolbox (emilpaulitz/PCM), a genome-scale metabolic model of an organism or community that the file does not name. It holds 4 reactions and 10 genes.

- alpha-D-Glucose 6-phosphate <-> D-Fructose 6-phosphate in the chloroplast. alpha-D-Glucose 6-phosphate ketol-isomerase (EC 5.3.1.9), encoded by LOC100281592 or lcl_NC_050097.1_prot_NP_001168977.1_4463 or lcl_NC_050102.1_prot_NP_001355255.1_2425 or lcl_NC_050102.1_prot_XP_008651420.1_2426.
- Glutamine + D-Fructose 6-phosphate <-> Glutamate + H+, proton + D-Glucosamine 6-phosphate in the chloroplast. L-glutamine:D-fructose-6-phosphate isomerase (deaminating); (EC 2.6.1.16), encoded by Potri.019G054500. Evidence and GPR from Uniprot or BRENDA
- Uridine triphosphate + H+, proton + N-Acetyl-alpha-D-glucosamine 1-phosphate -> Diphosphate, Pyrophosphate + UDP-N-acetyl-alpha-D-glucosamine in the chloroplast. UTP:N-acetyl-alpha-D-glucosamine-1-phosphate uridylyltransferase (EC 2.7.7.23), encoded by Potri.001G159700 or Potri.003G074700 or Potri.002G077400 or Potri.005G183200. Evidence and GPR from Uniprot or BRENDA
- N-Acetyl-D-glucosamine 6-phosphate <-> N-Acetyl-alpha-D-glucosamine 1-phosphate in the chloroplast. N-acetyl-D-glucosamine 1-phosphate 1,6-phosphomutase (EC 5.4.2.3), encoded by Potri.001G146900. Evidence and GPR from Uniprot or BRENDA

Genes: LOC100281592, lcl_NC_050097.1_prot_NP_001168977.1_4463, lcl_NC_050102.1_prot_NP_001355255.1_2425, lcl_NC_050102.1_prot_XP_008651420.1_2426, Potri.001G146900, Potri.019G054500, Potri.001G159700, Potri.003G074700, Potri.002G077400, Potri.005G183200